Path2Models BMID000000142838: Tetracycline biosynthesis
Organism: Neisseria meningitidis serogroup A (strain WUE 2594)
1 reaction and 4 genes.
The model assigns no subsystems; reactions are grouped by the KEGG pathway of their KEGG reaction, so a group may be only a fragment of its pathway. Arrows are two-way because the pipeline did not curate directions.

1. Acetyl-CoA:carbon-dioxide ligase (ADP-forming) (MNXR358_i), EC 6.4.1.2
   H(+) + malonyl-CoA(5-) + ADP + phosphate <-> acetyl-CoA(4-) + ATP + bicarbonate  (intracellular)
   Genes: NMAA_0288 or NMAA_0289 or NMAA_0515 or NMAA_0904

Genes: NMAA_0288, NMAA_0289, NMAA_0515, NMAA_0904